One subsystem of Path2Models BMID000000140338, a genome-scale metabolic model of Flexistipes sinusarabici (strain DSM 4947 / MAS 10): 1 reaction and 1 gene.
The model assigns no subsystems; reactions are grouped by the KEGG pathway of their KEGG reaction, so a group may be only a fragment of its pathway. Arrows are two-way because the pipeline did not curate directions.

reaction | equation | compartment | EC | gene rule | PMID
R05976_c | Dolichyl diphosphate + MNXM9288 ⇌ Protein asparagine + MNXM9308 | intracellular | 2.4.99.18 | Flexsi_0365 | -

Subsystem: Various types of N-glycan biosynthesis